One subsystem of Gut microbiome atlas model msp_0007, a genome-scale metabolic model of Bacteroides ovatus (metagenomic species pangenome msp_0007): 5 reactions.
The model file names no subsystems; reactions are grouped by the subsystem or pathway that their identifiers have in BiGG, VMH, KEGG or MetaCyc, so a group may be only a fragment of its pathway.

- H2O + Inositol 4-phosphate => Phosphate + H+ + L-Inositol in the cytosol. myo-Inositol 4-phosphate phosphahydrolase (EC 3.1.3.25), no gene assigned.
- 2-Inosose => H2O + DKDI in the cytosol. 2,4,6/3,5-Pentahydroxycyclohexanone hydro-lyase (EC 4.2.1.44), no gene assigned.
- H2O + 1-Phosphatidyl-myo-inositol => Inositol 1-phosphate + 1,2-Diacyl-sn-glycerol in the cytosol. 1-Phosphatidyl-D-myo-inositol inositolphosphohydrolase (EC 3.1.4.3, 4.6.1.13), no gene assigned.
- H2O + Inositol 1-phosphate => Phosphate + H+ + L-Inositol in the cytosol. myo-Inositol 1-phosphate phosphahydrolase (EC 3.1.3.25), no gene assigned.
- ATP + 1-Phosphatidyl-myo-inositol => ADP + Phosphatidylinositol 4-phosphate in the cytosol. ATP:1-Phosphatidyl-1D-myo-inositol 4-phosphotransferase (EC 2.7.1.67), no gene assigned.

Subsystem: Inositol phosphate metabolism